AGORA2 Escherichia coli KO11: CoA synthesis
Organism: Escherichia coli KO11
12 reactions and 10 genes.

reaction | equation | compartment | EC | gene rule | PMID
3-methyl-2-oxobutanoate hydroxymethyltransferase | 3-methyl-2-oxobutanoate + H2O + 5,10-Methylenetetrahydrofolate -> 2-Dehydropantoate + 5,6,7,8-Tetrahydrofolate | cytosol | 2.1.2.11 | 595495.5.3838.peg | -
2-dehydropantoate 2-reductase | 2-Dehydropantoate + H+ + NADPH -> NADP+ + (R)-Pantoate | cytosol | 1.1.1.169 | 595495.5.3470.peg | -
pantothenate synthase | beta-alanine + ATP + (R)-Pantoate -> AMP + H+ + (R)-Pantothenate + Diphosphate | cytosol | 6.3.2.1 | 595495.5.3839.peg | -
Pantothenate Kinase | ATP + (R)-Pantothenate -> D-4-Phosphopantothenate + ADP + H+ | cytosol | 2.7.1.33 | 595495.5.4415_7.peg | -
Phosphopantothenate-Cysteine Ligase | D-4-Phosphopantothenate + ATP + L-cysteine -> N-((R)-4-Phosphopantothenoyl)-L-cysteine + AMP + H+ + Diphosphate | cytosol | 6.3.2.-, 6.3.2.5 | KO11_RS04765 | -
Phosphopantothenoylcysteine Decarboxylase | N-((R)-4-Phosphopantothenoyl)-L-cysteine + H+ -> CO2 + Pantetheine 4-phosphate | cytosol | 4.1.1.36 | 595495.5.84.peg | -
Phosphopantetheine Adenylyltransferase (Ec 2.7.7.3) | ATP + H+ + Pantetheine 4-phosphate -> Dephospho-CoA + Diphosphate | cytosol | - | 595495.5.89_15.peg | -
Dephospho Coenzyme A Kinase | ATP + Dephospho-CoA -> ADP + CoA + H+ | cytosol | 2.7.1.24 | 595495.5.3869_12.peg | -
ATP:Pantothenate 4-Phosphotransferase | ATP + pantetheine <-> ADP + H+ + Pantetheine 4-phosphate | cytosol | 2.7.1.33 | 595495.5.4415_7.peg | -
(R)-4-Phosphopantothenate:L-Cysteine Ligase Ec:6.3.2.5 | D-4-Phosphopantothenate + CTP + L-cysteine -> N-((R)-4-Phosphopantothenoyl)-L-cysteine + CMP + H+ + Diphosphate | cytosol | 6.3.2.5 | 595495.5.84.peg | -
acyl-carrier protein synthase | apoprotein + CoA -> acyl carrier protein + H+ + adenosine 3,5-bismonophosphate(4-) | cytosol | 2.7.8.7 | KO11_RS10500 | -
[acyl-carrier-protein] phosphodiesterase | acyl carrier protein + H2O -> apoprotein + H+ + Pantetheine 4-phosphate | cytosol | 3.1.4.14 | KO11_RS22590 | -